Taurine and hypotaurine metabolism - Klebsiella pneumoniae 34618
KEGG pathway kpnu00430
Organism: Klebsiella pneumoniae 34618 (Prokaryotes > Bacteria > Enterobacteria > Klebsiella)
Derived from the reference map by orthology, which does not show that the pathway is active here.
Class: Metabolism > Metabolism of other amino acids

Phosphate acetyltransferase-acetate kinase pathway, acetyl-CoA => acetate (module M00579, complete in this genome):
Step 1: Acetyl-CoA <=> Acetyl phosphate. Acetyl-CoA + Orthophosphate <=> CoA + Acetyl phosphate (R00230, EC 2.3.1.8). Catalysed by phosphate acetyltransferase: LI86_07635.
Step 2: Acetyl phosphate <=> Acetate. ATP + Acetate <=> ADP + Acetyl phosphate (R00315, EC 2.7.2.1). Catalysed by acetate kinase: LI86_07640.

Further reactions:
  2-Oxoglutarate + Taurine => L-Glutamate + Sulfoacetaldehyde. Taurine + 2-Oxoglutarate <=> Sulfoacetaldehyde + L-Glutamate (R01684, EC 2.6.1.55). Catalysed by taurine---2-oxoglutarate transaminase: LI86_19235.
  Sulfoacetaldehyde => 2-Hydroxyethanesulfonate. Sulfoacetaldehyde + NADPH + H+ <=> 2-Hydroxyethanesulfonate + NADP+ (R02600, EC 1.1.1.313). Catalysed by sulfoacetaldehyde reductase: LI86_19240.
  Taurine => 5-L-Glutamyl-taurine. (5-L-Glutamyl)-peptide + Taurine <=> Peptide + 5-L-Glutamyl-taurine (R01687, EC 2.3.2.2). Catalysed by gamma-glutamyltranspeptidase / glutathione hydrolase: ggt (LI86_01575).
  Taurine => Aminoacetaldehyde + Sulfite. Taurine + 2-Oxoglutarate + Oxygen <=> Sulfite + Aminoacetaldehyde + Succinate + CO2 (R05320, EC 1.14.11.17). Catalysed by taurine dioxygenase: tauD (LI86_21045).

Modules complete in this genome:
  Phosphate acetyltransferase-acetate kinase pathway, acetyl-CoA => acetate (M00579)
